Fatty acid oxidation in Homo sapiens (part 2 of 4)
Subsystem of Generic genome-scale metabolic model of Homo sapiens (vttresearch/Comp2GPR), a genome-scale metabolic model of Homo sapiens. It holds 599 reactions and 107 genes.
The model file names no subsystems; reactions are grouped by the subsystem or pathway that their identifiers have in BiGG, VMH, KEGG or MetaCyc, so a group may be only a fragment of its pathway.

reaction | equation | compartment | EC | gene rule | PMID
Production of 3-Hydroxybytyryl Carnitinec | (R)-3-hydroxybutanoyl-CoA + L-carnitine <=> CoA + 3-Hydroxy Butyryl Carnitine | cytosol | 2.3.1.21 | CPT1A or CPT1C or CPT1B | 17442642
Transport of 3-Hydroxy Butyryl Carnitine | 3-Hydroxy Butyryl Carnitine [extracellular] <=> 3-Hydroxy Butyryl Carnitine [cytosol] | several | - | - | 11489939, 17347912, 20157782
Production of Isovalerylcarnitine | isovaleryl-CoA + L-carnitine <=> CoA + Isovaleryl Carnitine | cytosol | 2.3.1.21 | CPT1A or CPT1C or CPT1B | 20807522, 20591710
Transport of Isovaleryl Carnitine | Isovaleryl Carnitine [extracellular] <=> Isovaleryl Carnitine [cytosol] | several | - | - | 19720082
Production of Tiglylcarnitine | L-carnitine + tiglyl-CoA <=> CoA + Tiglyl Carnitine | cytosol | 2.3.1.21 | CPT1A or CPT1B | 8930414, 14518824
Transport of Tiglyl Carnitine | Tiglyl Carnitine [extracellular] <=> Tiglyl Carnitine [cytosol] | several | - | - | 20157782
Production of Hexanoylcarnitine | hexanoyl-CoA + L-carnitine <=> CoA + Hexanoyl Carnitine | cytosol | 2.3.1.21 | CPT1A or CPT1C or CPT1B | 8214594, 8496747, 8491807
Transport of Hexanoyl Carnitine | Hexanoyl Carnitine [extracellular] <=> Hexanoyl Carnitine [cytosol] | several | - | - | 19720082
Production of Adipoylcarnitine | L-carnitine + adipoyl-CoA <=> CoA + Adipoyl Carnitine | cytosol | 2.3.1.21 | CPT1A or CPT1C or CPT1B | -
Transport of Adipoyl Carnitine into Cytosol | Adipoyl Carnitine [peroxisome] <=> Adipoyl Carnitine [cytosol] | several | - | SLC25A20 | 18264800, 11001805, 10486279, 11257506
Transport of Adipoyl Carnitine | Adipoyl Carnitine [extracellular] <=> Adipoyl Carnitine [cytosol] | several | - | - | 19720082
Production of Ocetenoylcarnitine | L-carnitine + octenoyl-CoA <=> CoA + Octenoyl Carnitine | cytosol | 2.3.1.21 | CPT1A or CPT1C or CPT1B | 16046200
Transport of Octenoyl Carnitine | Octenoyl Carnitine [extracellular] <=> Octenoyl Carnitine [cytosol] | several | - | - | 12828998
Production of Suberylcarnitine | L-carnitine + suberyl-CoA <=> CoA + Suberyl Carnitine | cytosol | 2.3.1.21 | CPT1A or CPT1C or CPT1B | -
Transport of Suberyl Carnitine into Cytosol | Suberyl Carnitine [peroxisome] <=> Suberyl Carnitine [cytosol] | several | - | SLC25A20 | 18264800, 11001805, 10486279, 11257506
Transport of Suberyl Carnitine | Suberyl Carnitine [extracellular] <=> Suberyl Carnitine [cytosol] | several | - | - | 6959231
Formation of Dodecanedioyl Carnitine | L-carnitine + dodecanedioyl-CoA <=> CoA + Dodecanedioyl Carnitine | cytosol | 2.3.1.21 | CPT1A or CPT1C or CPT1B | 16146704
Transport of Dodecanedioyl Carnitine into Cytosol | Dodecanedioyl Carnitine [peroxisome] <=> Dodecanedioyl Carnitine [cytosol] | several | - | SLC25A20 | 18264800, 11001805, 10486279, 11257506
Transport of Dodecanedioyl Carnitine | Dodecanedioyl Carnitine [extracellular] <=> Dodecanedioyl Carnitine [cytosol] | several | - | - | 16146704
Succ->C4Dcc | L-carnitine + succinyl-CoA <=> CoA + Succinyl Carnitine | cytosol | 2.3.1.21 | CPT1A or CPT1C or CPT1B | 15060085
Transport of Succinyl Carnitine into Cytosol | Succinyl Carnitine [peroxisome] <=> Succinyl Carnitine [cytosol] | several | - | SLC25A20 | 18264800, 11001805, 10486279, 11257506
Transport of Succinyl Carnitine | Succinyl Carnitine [extracellular] <=> Succinyl Carnitine [cytosol] | several | - | - | 9266369
Production of Glutaryl Carnitine | glutaryl-CoA + H+ + L-carnitine <=> CoA + Glutaryl Carnitine | cytosol | 2.3.1.21 | CPT1A or CPT1C or CPT1B | 16602100
Transport of Glutaryl Carnitine | Glutaryl Carnitine [extracellular] <=> Glutaryl Carnitine [cytosol] | several | - | - | 19720082
(3-Hydroxyisovalerylcoa->3-Hydroxyisovalerylcarnitine) | L-carnitine + 3-hydroxyisovaleryl-CoA <=> CoA + 3-Hydroxy-Isovaleryl Carnitine | cytosol | 2.3.1.21 | CPT1A or CPT1B | 8582058
Transport of 3-Hydroxy-Isovaleryl Carnitine | 3-Hydroxy-Isovaleryl Carnitine [extracellular] <=> 3-Hydroxy-Isovaleryl Carnitine [cytosol] | several | - | - | 19720082
Transport of 11-Octadecenoyl Carnitine into the Mitochondrial Matrix | L-carnitine + 11-octadecenoyl-CoA <=> CoA + 11-Octadecenoyl Carnitine | cytosol | - | CPT1A or CPT1C or CPT1B | 10856709, 9063439, 11257506
Transport of 11-Octadecenoyl Carnitine into the Mitochondrial Matrix | 11-Octadecenoyl Carnitine [cytosol] <=> 11-Octadecenoyl Carnitine [mitochondria] | several | - | SLC25A20 | 10856709, 9063439, 11257506
Transport of 11-Octadecenoyl Carnitine into the Mitochondrial Matrix | CoA + 11-Octadecenoyl Carnitine <=> L-carnitine + 11-octadecenoyl-CoA | mitochondria | 2.3.1.21 | CPT2 | 10856709, 9063439, 11257506
Transport of octadecenoyl-CoA into Mitochondrial Matrix | CoA + Octadecenoyl Carnitine (Hypothetical, Position Of Double Bond Unknown) <=> L-carnitine + octadecenoyl-CoA | mitochondria | 2.3.1.21 | CPT2 | 10856709, 9063439, 11257506
Fatty Acid Beta Oxidation (C18:1->C18:1Oh), Mitochondrial | FAD + H2O + octadecenoyl-CoA => FADH2 + 3-hydroxyoctadecenoyl-CoA | mitochondria | - | HADHA and HADHB | 9510849
Transport of 3-Hydroxyoctadecenoylcoa from Mitochondria into the Cytosol | 3-hydroxyoctadecenoyl-CoA [mitochondria] <=> 3-hydroxyoctadecenoyl-CoA [cytosol] | several | - | DBI | 20511713, 11859412, 16908521, 8001684
Beta Oxidation Fatty Acid | 5 CoA + 4 FAD + 5 H2O + 5 NAD+ + 11-octadecenoyl-CoA => 5 acetyl-CoA + 4 FADH2 + 5 H+ + 5 NADH + octanoyl-CoA | mitochondria | 4.2.1.74 | ACADM or ACADS | -
Fatty Acid Beta Oxidation (C18:1->C16:1), Mitochondrial | CoA + FAD + H2O + NAD+ + 11-octadecenoyl-CoA => acetyl-CoA + FADH2 + H+ + NADH + palmitoleoyl-CoA | mitochondria | - | HADHA and HADHB | 20195903, 20490924, 17143551
Beta Oxidation Fatty Acid | 4 CoA + 3 FAD + 4 H2O + 4 NAD+ + palmitoleoyl-CoA => 4 acetyl-CoA + 3 FADH2 + 4 H+ + 4 NADH + octanoyl-CoA | mitochondria | 4.2.1.74 | ACADM or ACADS | -
Fatty Acid Beta Oxidation (C16:1->C14:1), Mitochondrial | CoA + FAD + H2O + NAD+ + palmitoleoyl-CoA => acetyl-CoA + FADH2 + H+ + NADH + 7-tetradecenoyl-CoA | mitochondria | - | HADHA and HADHB | 20195903, 20490924, 17143551
Fatty Acid Beta Oxidation (C14:1->C12:1), Mitochondrial | CoA + FAD + H2O + NAD+ + 7-tetradecenoyl-CoA => acetyl-CoA + FADH2 + H+ + NADH + 5-dodecenoyl-CoA | mitochondria | - | HADHA and HADHB | 20195903, 20490924, 17143551
Fatty Acid Beta Oxidation (C12:1->C10:1), Mitochondrial | CoA + FAD + H2O + NAD+ + 5-dodecenoyl-CoA => acetyl-CoA + FADH2 + H+ + NADH + trans-3-decenoyl-CoA | mitochondria | - | ECHS1 or (ACAT1 and HADH) | 20195903, 20490924, 17143551
Fatty Acid Beta Oxidation (C14:1->C14:1Oh), Mitochondrial | FAD + H2O + 7-tetradecenoyl-CoA => FADH2 + 3-hydroxy tetradecenoyl-7-CoA | mitochondria | - | HADHA and HADHB | 21281499
transport of 3-hydroxytetradecenoyl-CoA from mitochondria into cytosol | 3-hydroxy tetradecenoyl-7-CoA [mitochondria] <=> 3-hydroxy tetradecenoyl-7-CoA [cytosol] | several | - | DBI | 20511713, 11859412, 16908521, 8001684
Production of 3-Hydroxyhexadecenoylcoa | FAD + H2O + palmitoleoyl-CoA => FADH2 + 3-hydroxyhexadecenoyl-CoA | mitochondria | - | HADHA and HADHB | 9510849, 10657369
Transport of 3-Hydroxyhexadecenoylcoa from Mitochondria into the Cytosol | 3-hydroxyhexadecenoyl-CoA [mitochondria] <=> 3-hydroxyhexadecenoyl-CoA [cytosol] | several | - | DBI | 20511713, 11859412, 16908521, 8001684
Transport of octadecenoyl-CoA into Mitochondrial Matrix | L-carnitine + octadecenoyl-CoA <=> CoA + Octadecenoyl Carnitine (Hypothetical, Position Of Double Bond Unknown) | cytosol | - | CPT1A or CPT1C or CPT1B | 10856709, 9063439, 11257506
Transport of octadecenoyl-CoA into Mitochondrial Matrix | Octadecenoyl Carnitine (Hypothetical, Position Of Double Bond Unknown) [cytosol] <=> Octadecenoyl Carnitine (Hypothetical, Position Of Double Bond Unknown) [mitochondria] | several | - | SLC25A20 | 10856709, 9063439, 11257506
Linolenoyl-CoA hydrolase | H2O + linolenoyl-CoA => CoA + H+ + linolenate | cytosol | 3.1.2.2 | ACOT1 or ACOT7 or BAAT | -
long-chain-fatty-acid-CoA ligase | ATP + CoA + linoleate => AMP + linoleoyl-CoA + PPi | mitochondria | 6.2.1.3 | ACSL4 or ACSL3 or ACSL1 or ACSL6 or ACSL5 | 10479480, 10675551, 11707336, 9784915
Beta Oxidation of Fatty Acid | 5 CoA + 3 FAD + 5 H2O + linoleoyl-CoA + 5 NAD+ => 5 acetyl-CoA + 3 FADH2 + 5 H+ + 5 NADH + octanoyl-CoA | mitochondria | 4.2.1.74 | ACADM or ACADS | -
medium-chain acyl-CoA dehydrogenase (linoleoyl-CoA) | FAD + linoleoyl-CoA => FADH2 + trans,cis,cis-2,9,12-octadecatrienoyl-CoA | mitochondria | 1.3.8.7, 1.3.8.8, 1.3.8.9, 1.3.99.- | ACADVL or ACADL or ACADM or ACAD9 | 8973539, 10407780, 11356167
hydroxyacyl-CoA dehydrogenase trifunctional multienzyme complex | H2O + trans,cis,cis-2,9,12-octadecatrienoyl-CoA => (3S)-3-hydroxylinoleoyl-CoA | mitochondria | 4.2.1.17 | HADHA and HADHB | 9920399, 10407780, 7923814, 9568246
3-hydroxyacyl-CoA dehydrogenase ((3S)-3-hydroxylinoleoyl-CoA) | (3S)-3-hydroxylinoleoyl-CoA + NAD+ => 3-oxolinoleoyl-CoA + H+ + NADH | mitochondria | 1.1.1.35, 1.1.1.211 | (HADHA and HADHB) or (ACAT1 and HADH) | 7846063
acetyl-CoA C-acyltransferase (3-oxolinoleoyl-CoA) | 3-oxolinoleoyl-CoA + CoA => acetyl-CoA + cis,cis-palmito-7,10-dienoyl-CoA | mitochondria | 2.3.1.16, 1.1.1.211 | HADHA and HADHB | 10407780, 9920399, 7923814, 9568246
medium-chain acyl-CoA dehydrogenase (cis,cis-palmito-7,10-dienoyl-CoA) | cis,cis-palmito-7,10-dienoyl-CoA + FAD => FADH2 + trans,cis,cis-2,7,10-hexadecatrienoyl-CoA | mitochondria | 1.3.8.7, 1.3.8.8, 1.3.8.9, 1.3.99.- | ACADVL or ACADL or ACADM or ACAD9 | 8973539, 10407780, 11356167
hydroxyacyl-CoA dehydrogenase trifunctional multienzyme complex | H2O + trans,cis,cis-2,7,10-hexadecatrienoyl-CoA => (3S)-3-hydroxy-cis,cis-palmito-7,10-dienoyl-CoA | mitochondria | 4.2.1.17 | HADHA and HADHB | 9920399, 9568246, 7923814, 10407780, 7775433, 10407780
3-hydroxyacyl-CoA dehydrogenase | (3S)-3-hydroxy-cis,cis-palmito-7,10-dienoyl-CoA + NAD+ => 3-oxo-cis,cis-7,10-hexadecadienoyl-CoA + H+ + NADH | mitochondria | 1.1.1.35, 1.1.1.211 | (HADHA and HADHB) or (ACAT1 and HADH) | 10407780, 7775433
acetyl-CoA C-acyltransferase (3-oxo-cis,cis-7,10-hexadecadienoyl-CoA) | 3-oxo-cis,cis-7,10-hexadecadienoyl-CoA + CoA => acetyl-CoA + cis,cis-myristo-5,8-dienoyl-CoA | mitochondria | 2.3.1.16, 1.1.1.211 | HADHA and HADHB | 10407780, 9568246, 7923814, 9920399, 7775433, 10407780
medium-chain acyl-CoA dehydrogenase (cis,cis-myristo-5,8-dienoyl-CoA) | cis,cis-myristo-5,8-dienoyl-CoA + FAD => FADH2 + trans-2-cis,cis-5,8-tetradecatrienoyl-CoA | mitochondria | 1.3.8.7, 1.3.8.8, 1.3.8.9, 1.3.99.- | ACADVL or ACADL or ACADM or ACAD9 | 8973539, 10407780, 11356167
hydroxyacyl-CoA dehydrogenase trifunctional multienzyme complex | H2O + trans-2-cis,cis-5,8-tetradecatrienoyl-CoA => 3(S)-hydroxy-(5Z,8Z)-tetradecadienoyl-CoA | mitochondria | 4.2.1.17 | HADHA and HADHB | -
3-hydroxyacyl-CoA dehydrogenase (3(S)-hydroxy-(5Z,8Z)-tetradecadienoyl-CoA) | 3(S)-hydroxy-(5Z,8Z)-tetradecadienoyl-CoA + NAD+ => 3-oxo-cis,cis-5,8-tetradecadienoyl-CoA + H+ + NADH | mitochondria | 1.1.1.35, 1.1.1.211 | (HADHA and HADHB) or (ACAT1 and HADH) | -
acetyl-CoA C-acyltransferase (3-oxo-cis,cis-5,8-tetradecadienoyl-CoA) | 3-oxo-cis,cis-5,8-tetradecadienoyl-CoA + CoA => acetyl-CoA + cis,cis-3,6-dodecadienoyl-CoA | mitochondria | 2.3.1.16, 1.1.1.211 | HADHA and HADHB | -
cis,cis-3,6-Dodecadienoyl-CoA delta3-cis-delta2-trans-isomerase | cis,cis-3,6-dodecadienoyl-CoA => trans,cis-lauro-2,6-dienoyl-CoA | mitochondria | 5.3.3.8, 5.3.3.- | ECH1 or ECI1 or ECI2 | 10407780
dodecenoyl-CoA isomerase | trans-2-cis,cis-5,8-tetradecatrienoyl-CoA <=> (3E,5Z,8Z)-tetradecatrienoyl-CoA | mitochondria | 5.3.3.8 | ECI1 or ECI2 | 10407780, 7775433
enoyl-CoA hydratase ((3E,5Z,8Z)-tetradecatrienoyl-CoA) | (3E,5Z,8Z)-tetradecatrienoyl-CoA <=> trans-2-cis,cis-4,8-tetradecatrienoyl-CoA | mitochondria | 2.3.1.16 | ECH1 | 10407780, 7775433
2,4-dienoyl-CoA reductase (nadph) | H+ + NADPH + trans-2-cis,cis-4,8-tetradecatrienoyl-CoA <=> NADP+ + trans-3-cis-8-tetradecadienoyl-CoA | mitochondria | 1.3.1.34 | DECR1 | 10407780, 7775433
dodecenoyl-CoA isomerase | trans-2-cis-8-tetradecadienoyl-CoA <=> trans-3-cis-8-tetradecadienoyl-CoA | mitochondria | 5.3.3.8 | ECI1 or ECI2 | 10407780, 7775433
acyl-CoA oxidase | cis,cis-myristo-5,8-dienoyl-CoA + O2 => H2O2 + trans-2-cis,cis-5,8-tetradecatrienoyl-CoA | mitochondria | 1.3.3.6 | ACOX1 | 10407780, 7775433
Fatty Acid Beta Oxidation (C18:2->C18:2Oh), Mitochondrial | FAD + H2O + linoleoyl-CoA => FADH2 + 3-hydroxyoctadecadienoyl-CoA | mitochondria | - | HADHA and HADHB | 9510849
Transport of 3-hydroxyoctadecadienoyl-CoA from Mitochondria into Cytosol | 3-hydroxyoctadecadienoyl-CoA [mitochondria] <=> 3-hydroxyoctadecadienoyl-CoA [cytosol] | several | - | DBI | 20511713, 11859412, 16908521, 8001684
long-chain-fatty-acid-CoA ligase | ATP + CoA + linoleate => AMP + linoleoyl-CoA + PPi | peroxisome | 6.2.1.3 | ACSL4 or ACSL3 or SLC27A2 or ACSL1 or ACSL6 or ACSL5 | 10479480, 10675551, 11707336, 9784915
palmitoyl-CoA:L-carnitine O-palmitoyltransferase | L-carnitine + linoleoyl-CoA => CoA + linoleic-carnitine | peroxisome | 2.3.1.21 | CPT1A and CPT2 | 1735445, 1988962, 2355017, 6361812, 7892212
long-chain-acyl-CoA dehydrogenase (linoleoyl-CoA) | FAD + linoleoyl-CoA <=> FADH2 + trans,cis,cis-2,9,12-octadecatrienoyl-CoA | peroxisome | 1.3.8.8, 1.3.3.6 | ACOX3 or ACOX1 | 10407780, 11356167, 8973539
long-chain-acyl-CoA dehydrogenase (cis,cis-palmito-7,10-dienoyl-CoA) | cis,cis-palmito-7,10-dienoyl-CoA + FAD <=> FADH2 + trans,cis,cis-2,7,10-hexadecatrienoyl-CoA | peroxisome | 1.3.8.8, 1.3.3.6 | ACOX3 or ACOX1 | 10407780, 11356167, 8973539
enoyl-CoA hydratase (trans,cis,cis-2,7,10-hexadecatrienoyl-CoA) | H2O + trans,cis,cis-2,7,10-hexadecatrienoyl-CoA => (3S)-3-hydroxy-cis,cis-palmito-7,10-dienoyl-CoA | peroxisome | 4.2.1.17 | HADHA and HADHB | 9920399, 9568246, 7923814, 10407780, 7775433, 10407780
3-hydroxyacyl-CoA dehydrogenase | (3S)-3-hydroxy-cis,cis-palmito-7,10-dienoyl-CoA + NAD+ => 3-oxo-cis,cis-7,10-hexadecadienoyl-CoA + H+ + NADH | peroxisome | 1.1.1.35, 1.1.1.211 | ACAA1 and HADHA | 10407780, 7775433
long-chain-acyl-CoA dehydrogenase (cis,cis-myristo-5,8-dienoyl-CoA) | cis,cis-myristo-5,8-dienoyl-CoA + FAD <=> FADH2 + trans-2-cis,cis-5,8-tetradecatrienoyl-CoA | peroxisome | 1.3.8.8, 1.3.3.6 | ACOX3 or ACOX1 | 10407780, 11356167, 8973539
enoyl-CoA hydratase (trans-2-cis,cis-5,8-tetradecatrienoyl-CoA) | H2O + trans-2-cis,cis-5,8-tetradecatrienoyl-CoA => 3(S)-hydroxy-(5Z,8Z)-tetradecadienoyl-CoA | peroxisome | 4.2.1.17 | HADHA and HADHB | 9920399, 10407780, 7923814, 9568246
3-hydroxyacyl-CoA dehydrogenase (3(S)-hydroxy-(5Z,8Z)-tetradecadienoyl-CoA) | 3(S)-hydroxy-(5Z,8Z)-tetradecadienoyl-CoA + NAD+ => 3-oxo-cis,cis-5,8-tetradecadienoyl-CoA + H+ + NADH | peroxisome | 1.1.1.35, 1.1.1.211 | ACAA1 and HADHA | 11451959
acetyl-CoA C-acyltransferase (3-oxo-cis,cis-5,8-tetradecadienoyl-CoA) | 3-oxo-cis,cis-5,8-tetradecadienoyl-CoA + CoA => acetyl-CoA + cis,cis-3,6-dodecadienoyl-CoA | peroxisome | 2.3.1.16 | (ACAA1 and HADHA) or SCP2 | 10407780, 9920399, 7923814, 9568246
acetyl-CoA C-acyltransferase | 3-oxo-all-cis-6,9,12,15,18-tetracosapentaenoyl-CoA + CoA + 2 H+ <=> (7Z,10Z,13Z,16Z)-docosatetraenoyl-CoA + acetyl-CoA | peroxisome | 2.3.1.16 | ACAA1 and HADHA | 11734209
cis,cis-3,6-Dodecadienoyl-CoA delta3-cis-delta2-trans-isomerase | cis,cis-3,6-dodecadienoyl-CoA => trans,cis-lauro-2,6-dienoyl-CoA | peroxisome | 5.3.3.8 | HADHA and HADHB | 10407780
enoyl-CoA hydratase (trans,cis-lauro-2,6-dienoyl-CoA) | H2O + trans,cis-lauro-2,6-dienoyl-CoA => (3S)-3-hydroxydodec-cis-6-enoyl-CoA | peroxisome | 4.2.1.17 | HADHA and HADHB | 9920399, 10407780, 7923814, 9568246
3-hydroxyacyl-CoA dehydrogenase | (3S)-3-hydroxy-cis,cis-palmito-7,10-dienoyl-CoA + NAD+ <=> 3-oxo-cis,cis-7,10-hexadecadienoyl-CoA + H+ + NADH | cytosol | 1.1.1.35 | - | 10407780, 7775433
3-hydroxyacyl-CoA dehydrogenase | 3(S)-hydroxy-(5Z,8Z)-tetradecadienoyl-CoA + NAD+ <=> 3-oxo-cis,cis-5,8-tetradecadienoyl-CoA + H+ + NADH | cytosol | 1.1.1.35 | - | 11451959
3-hydroxyacyl-CoA dehydrogenase | (3S)-3-hydroxydodec-cis-6-enoyl-CoA + NAD+ <=> 3-oxolaur-6-cis-enoyl-CoA + H+ + NADH | cytosol | 1.1.1.35 | - | 11451959
Palmitate:CoA ligase (AMP-forming) | ATP + CoA + palmitate => AMP + palmitoyl-CoA + PPi | endoplasmic reticulum | 6.2.1.3 | ACSL4 or ACSBG1 or ACSL3 or ACSBG2 or SLC27A2 or ACSL1 or ACSL6 or ACSL5 | 8584017, 10548543, 17379924, 17681178, 10548543
long-chain-fatty-acid-CoA ligase (palmitolate) | ATP + CoA + palmitolate => AMP + palmitoleoyl-CoA + PPi | endoplasmic reticulum | 6.2.1.3 | ACSL4 or ACSBG1 or ACSL3 or ACSBG2 or SLC27A2 or ACSL1 or ACSL6 or ACSL5 | 8584017, 9784915, 10479480
long-chain-fatty-acid-CoA ligase (oleate) | ATP + CoA + oleate => AMP + oleoyl-CoA + PPi | endoplasmic reticulum | 6.2.1.3 | ACSL4 or ACSBG1 or ACSL3 or ACSBG2 or SLC27A2 or ACSL1 or ACSL6 or ACSL5 | 8584017
long-chain-fatty-acid-CoA ligase (linolenate) | ATP + CoA + linolenate => AMP + linolenoyl-CoA + PPi | endoplasmic reticulum | 6.2.1.3 | ACSL4 or ACSBG1 or ACSL3 or ACSBG2 or SLC27A2 or ACSL1 or ACSL6 or ACSL5 | -
long-chain-fatty-acid-CoA ligase (EPA) | ATP + CoA + EPA => (5Z,8Z,11Z,14Z,17Z)-eicosapentaenoyl-CoA + AMP + PPi | endoplasmic reticulum | 6.2.1.3 | ACSL4 or ACSBG1 or ACSL3 or ACSBG2 or SLC27A2 or ACSL1 or ACSL6 or ACSL5 | 10479480, 9784915, 10479480, 9784915
long-chain-fatty-acid-CoA ligase (linoleate) | ATP + CoA + linoleate => AMP + linoleoyl-CoA + PPi | endoplasmic reticulum | 6.2.1.3 | ACSL4 or ACSBG1 or ACSL3 or ACSBG2 or SLC27A2 or ACSL1 or ACSL6 or ACSL5 | 8584017
long-chain-fatty-acid-CoA ligase (gamma-linolenate) | ATP + CoA + gamma-linolenate => AMP + gamma-linolenoyl-CoA + PPi | endoplasmic reticulum | 6.2.1.3 | ACSL4 or ACSBG1 or ACSL3 or ACSBG2 or SLC27A2 or ACSL1 or ACSL6 or ACSL5 | 8584017
Arachidonate:CoA ligase (AMP-forming) | arachidonate + ATP + CoA => AMP + arachidonyl-CoA + PPi | endoplasmic reticulum | 6.2.1.3 | ACSL4 or ACSBG1 or ACSL3 or ACSBG2 or SLC27A2 or ACSL1 or ACSL6 or ACSL5 | 8584017, 12525535, 11889465
long-chain-fatty-acid-CoA ligase ((6Z,9Z,12Z,15Z,18Z)-TPA) | (6Z,9Z,12Z,15Z,18Z)-TPA + ATP + CoA => (6Z,9Z,12Z,15Z,18Z)-tetracosapentaenoyl-CoA + AMP + PPi | endoplasmic reticulum | 6.2.1.3 | ACSL4 or ACSBG1 or ACSL3 or ACSBG2 or SLC27A2 or ACSL1 or ACSL6 or ACSL5 | 10479480, 9784915, 10479480, 9784915
palmitoyl-CoA hydrolase (arachidonyl-CoA) | arachidonyl-CoA + H2O => arachidonate + CoA + H+ | peroxisome | 3.1.2.2, 3.1.2.22 | ACOT7 or ACOT2 or PPT1 or BAAT or ACOT4 or ACOT1 or ACOT6 or PPT2 or EGFL8 | 10092594, 6151837
3-hydroxyacyl-CoA dehydrogenase (3-hydroxytetracosanoyl-CoA) | 3-hydroxytetracosanoyl-CoA + NAD+ => 3-oxotetracosanoyl-CoA + H+ + NADH | peroxisome | 1.1.1.35, 1.1.1.211 | ACAA1 and HADHA | -
acetyl-CoA C-acyltransferase (3-oxotetracosanoyl-CoA) | 3-oxotetracosanoyl-CoA + CoA => acetyl-CoA + docosanoyl-CoA | peroxisome | 2.3.1.16 | ACAA1 and HADHA | -
acyl-CoA oxidase (docosanoyl-CoA) | docosanoyl-CoA + FAD => (2E)-docosenoyl-CoA + FADH2 | peroxisome | 1.3.3.6 | ACOX3 or ACOX1 | -
Fatty Acid Beta Oxidation (C22->C20), Peroxisomal | CoA + docosanoyl-CoA + FAD + H2O + NAD+ => acetyl-CoA + eicosanoyl-CoA + FADH2 + H+ + NADH | peroxisome | - | ACAA1 and HADHA | 11124748
acyl-CoA oxidase (eicosanoyl-CoA) | eicosanoyl-CoA + FAD => (2E)-eicosenoyl-CoA + FADH2 | peroxisome | 1.3.3.6 | ACOX3 or ACOX1 | -
3-hydroxyacyl-CoA dehydrogenase (3-hydroxydocosanoyl-CoA) | 3-hydroxydocosanoyl-CoA + NAD+ => 3-oxodocosanoyl-CoA + H+ + NADH | peroxisome | 1.1.1.35, 1.1.1.211 | ACAA1 and HADHA | -
acetyl-CoA C-acyltransferase (3-oxodocosanoyl-CoA) | 3-oxodocosanoyl-CoA + CoA => acetyl-CoA + eicosanoyl-CoA | peroxisome | 2.3.1.16 | ACAA1 and HADHA | -
3-hydroxyacyl-CoA dehydrogenase (3-hydroxyeicosanoyl-CoA) | 3-hydroxyeicosanoyl-CoA + NAD+ => 3-oxoeicosanoyl-CoA + H+ + NADH | peroxisome | 1.1.1.35, 1.1.1.211 | ACAA1 and HADHA | -
acetyl-CoA C-acyltransferase (3-oxoeicosanoyl-CoA) | 3-oxoeicosanoyl-CoA + CoA => acetyl-CoA + stearoyl-CoA | peroxisome | 2.3.1.16 | ACAA1 and HADHA | -
3-hydroxyacyl-CoA dehydrogenase (3-hydroxyoctadecanoyl-CoA) | 3-hydroxyoctadecanoyl-CoA + NAD+ => 3-oxooctadecanoyl-CoA + H+ + NADH | peroxisome | 1.1.1.35, 1.1.1.211 | ACAA1 and HADHA | -
(S)-3-Hydroxyhexadecanoyl-CoA hydro-lyase | (2E)-hexadecenoyl-CoA + H2O => (S)-3-hydroxyhexadecanoyl-CoA | peroxisome | 4.2.1.17 | HADHA and HADHB | 8012501, 8188243
(S)-3-Hydroxytetradecanoyl-CoA hydro-lyase | (2E)-tetradecenoyl-CoA + H2O => (S)-3-hydroxytetradecanoyl-CoA | peroxisome | 4.2.1.17 | HADHA and HADHB | 8012501, 8188243
(S)-Hydroxyoctanoyl-CoA hydro-lyase | (2E)-octenoyl-CoA + H2O => (S)-hydroxyoctanoyl-CoA | peroxisome | 4.2.1.17 | HADHA and HADHB | 8012501, 8188243, 13295248
Hexanoyl-CoA:acetyl-CoA C-acyltransferase | 3-oxooctanoyl-CoA + CoA => acetyl-CoA + hexanoyl-CoA | peroxisome | 2.3.1.16 | ACAA1 and HADHA | 1121274, 1679347, 3194209, 6378901, 8241273, 1550553
Fatty Acid Beta Oxidation (C6->C4), Peroxisomal | CoA + FAD + H2O + hexanoyl-CoA + NAD+ => acetyl-CoA + butyryl-CoA + FADH2 + H+ + NADH | peroxisome | - | ACAA1 and HADHA | 11356164
Hexanoyl-CoA hydrolase, Peroxisome | H2O + hexanoyl-CoA => CoA + H+ + hexanoic acid | peroxisome | 3.1.2.- | ACOT8 | -
butanoyl-CoA:acetyl-CoA C-butanoyltransferase | 3-oxohexanoyl-CoA + CoA => acetyl-CoA + butyryl-CoA | peroxisome | 2.3.1.16 | ACAA1 and HADHA | 10806397, 1121274, 1679347, 1735445, 1979337, 2048733, 3194209, 6378901, 8241273, 1550553
medium-chain acyl-CoA dehydrogenase (docosanoyl-CoA) | docosanoyl-CoA + FAD => (2E)-docosenoyl-CoA + FADH2 | mitochondria | 1.3.8.7, 1.3.8.8, 1.3.8.9, 1.3.99.- | ACADVL or ACADL or ACAD9 or ACAD11 | 21237683
3-hydroxyacyl-CoA dehydrogenase (3-hydroxydocosanoyl-CoA) | 3-hydroxydocosanoyl-CoA + NAD+ => 3-oxodocosanoyl-CoA + H+ + NADH | mitochondria | 1.1.1.35, 1.1.1.211 | (HADHA and HADHB) or (ACAT1 and HADH) | -
acetyl-CoA C-acyltransferase (3-oxodocosanoyl-CoA) | 3-oxodocosanoyl-CoA + CoA => acetyl-CoA + eicosanoyl-CoA | mitochondria | 2.3.1.16, 1.1.1.211 | HADHA and HADHB | -
Beta Oxidation of Long Chain Fatty Acid | CoA + eicosanoyl-CoA + FAD + H2O + NAD+ => acetyl-CoA + FADH2 + H+ + NADH + stearoyl-CoA | mitochondria | 4.2.1.74 | ACADM or ACADS | -
medium-chain acyl-CoA dehydrogenase (stearoyl-CoA) | FAD + stearoyl-CoA => (2E)-octadecenoyl-CoA + FADH2 | mitochondria | 1.3.8.7, 1.3.8.8, 1.3.8.9, 1.3.99.- | ACADVL or ACADL or ACADM or ACAD9 | 20490924
hydroxyacyl-CoA dehydrogenase trifunctional multienzyme complex ((2E)-octadecenoyl-CoA) | (2E)-octadecenoyl-CoA + H2O => 3-hydroxyoctadecanoyl-CoA | mitochondria | 4.2.1.17 | HADHA and HADHB | 20490924
3-hydroxyacyl-CoA dehydrogenase (3-hydroxyoctadecanoyl-CoA) | 3-hydroxyoctadecanoyl-CoA + NAD+ => 3-oxooctadecanoyl-CoA + H+ + NADH | mitochondria | 1.1.1.35, 1.1.1.211 | (HADHA and HADHB) or (ACAT1 and HADH) | 20490924
acetyl-CoA C-acyltransferase (3-oxooctadecanoyl-CoA) | 3-oxooctadecanoyl-CoA + CoA => acetyl-CoA + palmitoyl-CoA | mitochondria | 2.3.1.16, 1.1.1.211 | HADHA and HADHB | 20490924
Beta Oxidation of Long Chain Fatty Acid | 7 CoA + 7 FAD + 7 H2O + 7 NAD+ + palmitoyl-CoA => 8 acetyl-CoA + 7 FADH2 + 7 H+ + 7 NADH | mitochondria | 1.3.8.7 | ACADM or ACADS | 2565344, 3035565
Beta Oxidation of Long Chain Fatty Acid | 4 CoA + 4 FAD + 4 H2O + 4 NAD+ + palmitoyl-CoA => 4 acetyl-CoA + 4 FADH2 + 4 H+ + 4 NADH + octanoyl-CoA | mitochondria | 4.2.1.74 | ACADM or ACADS | -
trans-hexadec-2-enoyl-CoA reductase | NADP+ + palmitoyl-CoA <=> (2E)-hexadecenoyl-CoA + H+ + NADPH | mitochondria | 1.3.1.38 | MECR | 12654921
(S)-3-Hydroxyhexadecanoyl-CoA hydro-lyase | (2E)-hexadecenoyl-CoA + H2O => (S)-3-hydroxyhexadecanoyl-CoA | mitochondria | 4.2.1.17 | HADHA and HADHB | 8012501, 8188243, 1550553
(S)-3-Hydroxyhexadecanoyl-CoA:NAD+ oxidoreductase | (S)-3-hydroxyhexadecanoyl-CoA + NAD+ => 3-oxopalmitoyl-CoA + H+ + NADH | mitochondria | 1.1.1.35, 1.1.1.211 | (HADHA and HADHB) or (ACAT1 and HADH) | 10231530, 10329704, 1550553, 1651711, 7150615, 8188243, 8687463, 9553139
myristoyl-CoA:acetylCoA C-myristoyltransferase | 3-oxopalmitoyl-CoA + CoA => acetyl-CoA + myristoyl-CoA | mitochondria | 2.3.1.16, 1.1.1.211 | HADHA and HADHB | 10706581, 1121274, 1679347, 3194209, 6378901, 8241273
Beta Oxidation of Long Chain Fatty Acid | 6 CoA + 6 FAD + 6 H2O + myristoyl-CoA + 6 NAD+ => 7 acetyl-CoA + 6 FADH2 + 6 H+ + 6 NADH | mitochondria | 1.3.8.7 | ACADM or ACADS | 2565344
trans-tetradec-2-enoyl-CoA reductase | myristoyl-CoA + NADP+ <=> (2E)-tetradecenoyl-CoA + H+ + NADPH | mitochondria | 1.3.1.38 | MECR | 12654921
(S)-3-Hydroxytetradecanoyl-CoA hydro-lyase | (2E)-tetradecenoyl-CoA + H2O => (S)-3-hydroxytetradecanoyl-CoA | mitochondria | 4.2.1.17 | HADHA and HADHB | 8012501, 8188243, 1550553
(S)-3-Hydroxytetradecanoyl-CoA:NAD+ oxidoreductase | (S)-3-hydroxytetradecanoyl-CoA + NAD+ => 3-oxotetradecanoyl-CoA + H+ + NADH | mitochondria | 1.1.1.35, 1.1.1.211 | (HADHA and HADHB) or (ACAT1 and HADH) | 10231530, 10329704, 1550553, 1651711, 7150615, 8188243, 8687463, 9553139, 1550553
Lauroyl-CoA:acetyl-CoA C-acyltransferase | 3-oxotetradecanoyl-CoA + CoA => acetyl-CoA + lauroyl-CoA | mitochondria | 2.3.1.16, 1.1.1.211 | HADHA and HADHB | 1121274, 1679347, 3194209, 6378901, 8241273, 1550553
trans-dodec-2-enoyl-CoA reductase | lauroyl-CoA + NADP+ <=> (2E)-dodecenoyl-CoA + H+ + NADPH | mitochondria | 1.3.1.38 | MECR | 12654921
(S)-3-Hydroxydodecanoyl-CoA hydro-lyase | (2E)-dodecenoyl-CoA + H2O => (S)-3-hydroxydodecanoyl-CoA | mitochondria | 1.3.3.6, 4.2.1.17 | (HADHA and HADHB) or ECHS1 | 17603022, 1774065, 3597357, 6240978, 7876265, 8012501, 8188243, 13295248
(S)-3-hydroxydodecanoyl-CoA:NAD+ oxidoreductase | (S)-3-hydroxydodecanoyl-CoA + NAD+ => 3-oxododecanoyl-CoA + H+ + NADH | mitochondria | 1.1.1.35, 1.1.1.211 | (HADHA and HADHB) or (ACAT1 and HADH) | 10231530, 10329704, 1550553, 1651711, 7150615, 8188243, 8687463, 9553139, 8687463
Decanoyl-CoA:acetyl-CoA C-acyltransferase | 3-oxododecanoyl-CoA + CoA => acetyl-CoA + decanoyl-CoA | mitochondria | 2.3.1.16, 1.1.1.211 | HADHA and HADHB | 1121274, 1679347, 3194209, 6378901, 8241273, 1550553
trans-dec-2-enoyl-CoA reductase | decanoyl-CoA + NADP+ <=> (2E)-decenoyl-CoA + H+ + NADPH | mitochondria | 1.3.1.38 | MECR | 12654921
(S)-Hydroxydecanoyl-CoA hydro-lyase | (2E)-decenoyl-CoA + H2O => (S)-hydroxydecanoyl-CoA | mitochondria | 4.2.1.17 | (HADHA and HADHB) or ECHS1 | 8012501, 8188243, 13295248
(S)-hydroxydecanoyl-CoA:NAD+ oxidoreductase | (S)-hydroxydecanoyl-CoA + NAD+ => 3-oxodecanoyl-CoA + H+ + NADH | mitochondria | 1.1.1.35, 1.1.1.211 | (HADHA and HADHB) or (ACAT1 and HADH) | 10231530, 10329704, 1550553, 1651711, 7150615, 8188243, 8687463, 9553139, 8687463
Octanoyl-CoA:acetyl-CoA C-acyltransferase | 3-oxodecanoyl-CoA + CoA => acetyl-CoA + octanoyl-CoA | mitochondria | 2.3.1.16, 1.1.1.211 | HADHA and HADHB | 1121274, 1679347, 3194209, 6378901, 8241273, 1550553
transport of (S)-3-hydroxydecanoyl-CoA from mitochondria into the cytosol | (S)-hydroxydecanoyl-CoA [mitochondria] <=> (S)-hydroxydecanoyl-CoA [cytosol] | several | - | DBI | 20511713, 11859412, 16908521, 8001684
decanoyl-CoA:electron-transfer flavoprotein 2,3-oxidoreductase | decanoyl-CoA + FAD => (2E)-decenoyl-CoA + FADH2 | mitochondria | 1.3.8.7, 1.3.99.-, 1.3.3.6 | ACOX3 or ACOX1 or ACADM or ACAD9 | 13295225, 3597357, 17603022, 1774065, 6240978, 7876265
diazepam binding inhibitor, acyl-CoA binding protein | (S)-3-hydroxydodecanoyl-CoA [mitochondria] <=> (S)-3-hydroxydodecanoyl-CoA [cytosol] | several | - | DBI | 20511713, 11859412, 16908521, 8001684
lauroyl-CoA:electron-transfer flavoprotein 2,3-oxidoreductase | FAD + lauroyl-CoA => (2E)-dodecenoyl-CoA + FADH2 | mitochondria | 1.3.8.7, 1.3.8.8, 1.3.8.9, 1.3.99.-, 1.3.3.6 | ACADVL or ACADL or ACADM or ACAD9 | 13295225, 1540149, 17603022, 1774065, 3597357, 6240978, 7876265
Fatty Acid Beta Oxidation (C12->C10), Mitochondrial | CoA + FAD + H2O + lauroyl-CoA + NAD+ => acetyl-CoA + decanoyl-CoA + FADH2 + H+ + NADH | mitochondria | - | ECHS1 or (ACAT1 and HADH) | 20195903, 20490924, 17143551
Fatty Acid Beta Oxidation (C12->Ohc12), Mitochondrial | FAD + H2O + lauroyl-CoA => (S)-3-hydroxydodecanoyl-CoA + FADH2 | mitochondria | - | ECHS1 | 1730577
diazepam binding inhibitor, acyl-CoA binding protein | (S)-3-hydroxytetradecanoyl-CoA [mitochondria] <=> (S)-3-hydroxytetradecanoyl-CoA [cytosol] | several | - | DBI | 20511713, 11859412, 16908521, 8001684
tetradecanoyl-CoA:electron-transfer flavoprotein 2,3-oxidoreductase | FAD + myristoyl-CoA => (2E)-tetradecenoyl-CoA + FADH2 | mitochondria | 1.3.8.7, 1.3.8.8, 1.3.8.9, 1.3.99.-, 1.3.3.6 | ACADVL or ACOX3 or ACADL or ACADM or ACOX1 or ACAD9 | 13295225, 1540149, 17603022, 1774065, 3597357, 6240978, 7876265
Fatty Acid Beta Oxidation (C14->C12), Mitochondrial | CoA + FAD + H2O + myristoyl-CoA + NAD+ => acetyl-CoA + FADH2 + H+ + lauroyl-CoA + NADH | mitochondria | - | HADHA and HADHB | 20195903, 20490924, 17143551
Fatty Acid Beta Oxidation (C14->C14Oh), Mitochondrial | FAD + H2O + myristoyl-CoA => (S)-3-hydroxytetradecanoyl-CoA + FADH2 | mitochondria | - | HADHA and HADHB | 11427448
palmitoyl-CoA:electron-transfer flavoprotein 2,3-oxidoreductase | FAD + palmitoyl-CoA => (2E)-hexadecenoyl-CoA + FADH2 | mitochondria | 1.3.8.7, 1.3.8.8, 1.3.8.9, 1.3.99.- | ACADVL or ACADL or ACADM or ACAD9 | 13295225, 1540149, 17603022, 1774065, 3597357, 6240978, 7876265
Fatty Acid Beta Oxidation (C16->C14), Mitochondrial | CoA + FAD + H2O + NAD+ + palmitoyl-CoA => acetyl-CoA + FADH2 + H+ + myristoyl-CoA + NADH | mitochondria | - | HADHA and HADHB | 20195903, 20490924, 17143551
Fatty Acid Beta Oxidation (C16->C16Oh), Mitochondrial | FAD + H2O + palmitoyl-CoA => FADH2 + 3-hydroxyhexadecanoyl-CoA | mitochondria | - | HADHA and HADHB | 9510849, 10657369
Transport of 3-Hydroxyhexadecanoylcoa from Mitochondria into the Cytosol | 3-hydroxyhexadecanoyl-CoA [mitochondria] <=> 3-hydroxyhexadecanoyl-CoA [cytosol] | several | - | DBI | 20511713, 11859412, 16908521, 8001684